Bacillus_anthracis_str._'Ames_Ancestor'_SEED_model (yw595/SEED): Deoxyribose and Deoxynucleoside Catabolism
Organism: Bacillus anthracis str. 'Ames Ancestor'
6 reactions and 5 genes.

1. Deoxyguanosine:orthophosphate ribosyltransferase (rxn01446), EC 2.4.2.4
   Phosphate + H+ + Deoxyguanosine ⇌ Guanine + deoxyribose-1-phosphate  (cytosol)
   Genes: (peg.1671) or (peg.4275)

2. Deoxyadenosine:orthophosphate ribosyltransferase (rxn01859), EC 2.4.2.4
   Phosphate + H+ + Deoxyadenosine ⇌ Adenine + deoxyribose-1-phosphate  (cytosol)
   Genes: (peg.1671) or (peg.4275)

3. 2-Deoxy-D-ribose 1-phosphate 1,5-phosphomutase (rxn01986), EC 5.4.2.7
   deoxyribose-1-phosphate ⇌ deoxyribose-5-phosphate  (cytosol)
   Genes: peg.4276

4. 2-Deoxy-D-ribose-5-phosphate acetaldehyde-lyase (rxn00784), EC 4.1.2.4
   deoxyribose-5-phosphate ⇌ Acetaldehyde + Glyceraldehyde3-phosphate  (cytosol)
   Genes: peg.2038

5. Deoxyribokinase (rxn01987), EC 2.7.1.15
   ADP + deoxyribose-5-phosphate ⇌ ATP + Thyminose  (cytosol)
   Genes: peg.929

6. D-Ribose 1,5-phosphomutase (rxn00778), EC 5.4.2.7
   Ribose 1-phosphate ⇌ ribose-5-phosphate  (cytosol)
   Genes: peg.4276